reconC (resendislab/Modeling_Heterogeneity_Cancer_Metabolism_MICOM): Transport, lysosomal
Organism: Homo sapiens
3 reactions and 1 gene.

reaction | equation | compartment | EC | gene rule | PMID
ACNAMlt: N-acetylneuraminate transport into lysososme | H+ [cytoplasm] + N-acetylneuraminate [cytoplasm] <=> H+ [lysosome] + N-acetylneuraminate [lysosome] | several | - | SLC17A5 | 2768261, 10581036, 2768266
GLCURtly: glucuronate transport into lysososme | H+ [cytoplasm] + D-glucuronate [cytoplasm] <=> H+ [lysosome] + D-glucuronate [lysosome] | several | - | SLC17A5 | 2768261, 10581036, 2768266
IDOURtly: iduronate transport into lysososme | H+ [cytoplasm] + aldehydo-L-iduronate [cytoplasm] <=> H+ [lysosome] + aldehydo-L-iduronate [lysosome] | several | - | SLC17A5 | 2768261, 10581036, 2768266, 9852127